ecYeastGEM_Osm (SysBioChalmers/workshops): Glycerolipid metabolism (part 6 of 7)
Organism: Saccharomyces cerevisiae S288C
731 reactions and 29 genes.

- dihydroxyacetone phosphate [lipid particle] + stearoyl-CoA [lipid particle] + 0.0030259 prot_P36148 [cytoplasm] → CoA [lipid particle] + acylglycerone phosphate (18:0) [lipid particle]. dihydroxyacetone phosphate acyltransferase (18:0), lipid particle (No1), encoded by GPT2 [YKR067W].
- dihydroxyacetone phosphate [lipid particle] + oleoyl-CoA [lipid particle] + 0.0030259 prot_P36148 [cytoplasm] → CoA [lipid particle] + acylglycerone phosphate (18:1) [lipid particle]. dihydroxyacetone phosphate acyltransferase (18:1), lipid particle (No1), encoded by GPT2 [YKR067W].
- H2O [vacuolar membrane] + 1,2-diacylglycerol 3-diphosphate (1-16:0, 2-16:1) [vacuolar membrane] + 2.8735e-06 prot_Q05521 [cytoplasm] → phosphatidate (1-16:0, 2-16:1) [vacuolar membrane] + phosphate [vacuolar membrane] + H+ [vacuolar membrane]. DGPP phosphatase (1-16:0, 2-16:1), vacuolar membrane (No1), encoded by DPP1 [YDR284C].
- phosphatidate (1-16:0, 2-16:1) [vacuolar membrane] + H2O [vacuolar membrane] + 2.8735e-06 prot_Q05521 [cytoplasm] → phosphate [vacuolar membrane] + diglyceride (1-16:0, 2-16:1) [vacuolar membrane]. PA phosphatase (1-16:0, 2-16:1), vacuolar membrane (No1), encoded by DPP1 [YDR284C].
- H2O [vacuolar membrane] + 1,2-diacylglycerol 3-diphosphate (1-16:1, 2-16:1) [vacuolar membrane] + 2.8735e-06 prot_Q05521 [cytoplasm] → phosphate [vacuolar membrane] + phosphatidate (1-16:1, 2-16:1) [vacuolar membrane] + H+ [vacuolar membrane]. DGPP phosphatase (1-16:1, 2-16:1), vacuolar membrane (No1), encoded by DPP1 [YDR284C].
- H2O [vacuolar membrane] + phosphatidate (1-16:1, 2-16:1) [vacuolar membrane] + 2.8735e-06 prot_Q05521 [cytoplasm] → phosphate [vacuolar membrane] + diglyceride (1-16:1, 2-16:1) [vacuolar membrane]. PA phosphatase (1-16:1, 2-16:1), vacuolar membrane (No1), encoded by DPP1 [YDR284C].
- H2O [vacuolar membrane] + 1,2-diacylglycerol 3-diphosphate (1-18:0, 2-16:1) [vacuolar membrane] + 2.8735e-06 prot_Q05521 [cytoplasm] → phosphate [vacuolar membrane] + phosphatidate (1-18:0, 2-16:1) [vacuolar membrane] + H+ [vacuolar membrane]. DGPP phosphatase (1-18:0, 2-16:1), vacuolar membrane (No1), encoded by DPP1 [YDR284C].
- H2O [vacuolar membrane] + phosphatidate (1-18:0, 2-16:1) [vacuolar membrane] + 2.8735e-06 prot_Q05521 [cytoplasm] → phosphate [vacuolar membrane] + diglyceride (1-18:0, 2-16:1) [vacuolar membrane]. PA phosphatase (1-18:0, 2-16:1), vacuolar membrane (No1), encoded by DPP1 [YDR284C].
- H2O [vacuolar membrane] + 1,2-diacylglycerol 3-diphosphate (1-18:1, 2-16:1) [vacuolar membrane] + 2.8735e-06 prot_Q05521 [cytoplasm] → phosphate [vacuolar membrane] + phosphatidate (1-18:1, 2-16:1) [vacuolar membrane] + H+ [vacuolar membrane]. DGPP phosphatase (1-18:1, 2-16:1), vacuolar membrane (No1), encoded by DPP1 [YDR284C].
- H2O [vacuolar membrane] + phosphatidate (1-18:1, 2-16:1) [vacuolar membrane] + 2.8735e-06 prot_Q05521 [cytoplasm] → phosphate [vacuolar membrane] + diglyceride (1-18:1, 2-16:1) [vacuolar membrane]. PA phosphatase (1-18:1, 2-16:1), vacuolar membrane (No1), encoded by DPP1 [YDR284C].
- H2O [vacuolar membrane] + 1,2-diacylglycerol 3-diphosphate (1-16:0, 2-18:1) [vacuolar membrane] + 2.8735e-06 prot_Q05521 [cytoplasm] → phosphate [vacuolar membrane] + phosphatidate (1-16:0, 2-18:1) [vacuolar membrane] + H+ [vacuolar membrane]. DGPP phosphatase (1-16:0, 2-18:1), vacuolar membrane (No1), encoded by DPP1 [YDR284C].
- H2O [vacuolar membrane] + phosphatidate (1-16:0, 2-18:1) [vacuolar membrane] + 2.8735e-06 prot_Q05521 [cytoplasm] → phosphate [vacuolar membrane] + diglyceride (1-16:0, 2-18:1) [vacuolar membrane]. PA phosphatase (1-16:0, 2-18:1), vacuolar membrane (No1), encoded by DPP1 [YDR284C].
- H2O [vacuolar membrane] + 1,2-diacylglycerol 3-diphosphate (1-16:1, 2-18:1) [vacuolar membrane] + 2.8735e-06 prot_Q05521 [cytoplasm] → phosphate [vacuolar membrane] + phosphatidate (1-16:1, 2-18:1) [vacuolar membrane] + H+ [vacuolar membrane]. DGPP phosphatase (1-16:1, 2-18:1), vacuolar membrane (No1), encoded by DPP1 [YDR284C].
- H2O [vacuolar membrane] + phosphatidate (1-16:1, 2-18:1) [vacuolar membrane] + 2.8735e-06 prot_Q05521 [cytoplasm] → phosphate [vacuolar membrane] + diglyceride (1-16:1, 2-18:1) [vacuolar membrane]. PA phosphatase (1-16:1, 2-18:1), vacuolar membrane (No1), encoded by DPP1 [YDR284C].
- H2O [vacuolar membrane] + 1,2-diacylglycerol 3-diphosphate (1-18:0, 2-18:1) [vacuolar membrane] + 2.8735e-06 prot_Q05521 [cytoplasm] → phosphate [vacuolar membrane] + phosphatidate (1-18:0, 2-18:1) [vacuolar membrane] + H+ [vacuolar membrane]. DGPP phosphatase (1-18:0, 2-18:1), vacuolar membrane (No1), encoded by DPP1 [YDR284C].
- H2O [vacuolar membrane] + phosphatidate (1-18:0, 2-18:1) [vacuolar membrane] + 2.8735e-06 prot_Q05521 [cytoplasm] → phosphate [vacuolar membrane] + diglyceride (1-18:0, 2-18:1) [vacuolar membrane]. PA phosphatase (1-18:0, 2-18:1), vacuolar membrane (No1), encoded by DPP1 [YDR284C].
- H2O [vacuolar membrane] + 1,2-diacylglycerol 3-diphosphate (1-18:1, 2-18:1) [vacuolar membrane] + 2.8735e-06 prot_Q05521 [cytoplasm] → phosphate [vacuolar membrane] + phosphatidate (1-18:1, 2-18:1) [vacuolar membrane] + H+ [vacuolar membrane]. DGPP phosphatase (1-18:1, 2-18:1), vacuolar membrane (No1), encoded by DPP1 [YDR284C].
- H2O [vacuolar membrane] + phosphatidate (1-18:1, 2-18:1) [vacuolar membrane] + 2.8735e-06 prot_Q05521 [cytoplasm] → phosphate [vacuolar membrane] + diglyceride (1-18:1, 2-18:1) [vacuolar membrane]. PA phosphatase (1-18:1, 2-18:1), vacuolar membrane (No1), encoded by DPP1 [YDR284C].
- H2O [vacuolar membrane] + 1-acyl-sn-glycerol 3-phosphate (16:0) [vacuolar membrane] + 2.8735e-06 prot_Q05521 [cytoplasm] → phosphate [vacuolar membrane] + 1-monoglyceride (16:0) [vacuolar membrane]. lysoPA phosphatase (16:0), vacuolar membrane (No1), encoded by DPP1 [YDR284C].
- H2O [vacuolar membrane] + 1-acyl-sn-glycerol 3-phosphate (16:1) [vacuolar membrane] + 2.8735e-06 prot_Q05521 [cytoplasm] → phosphate [vacuolar membrane] + 1-monoglyceride (16:1) [vacuolar membrane]. lysoPA phosphatase (16:1), vacuolar membrane (No1), encoded by DPP1 [YDR284C].
- H2O [vacuolar membrane] + 1-acyl-sn-glycerol 3-phosphate (18:0) [vacuolar membrane] + 2.8735e-06 prot_Q05521 [cytoplasm] → phosphate [vacuolar membrane] + 1-monoglyceride (18:0) [vacuolar membrane]. lysoPA phosphatase (18:0), vacuolar membrane (No1), encoded by DPP1 [YDR284C].
- H2O [vacuolar membrane] + 1-acyl-sn-glycerol 3-phosphate (18:1) [vacuolar membrane] + 2.8735e-06 prot_Q05521 [cytoplasm] → phosphate [vacuolar membrane] + 1-monoglyceride (18:1) [vacuolar membrane]. lysoPA phosphatase (18:1), vacuolar membrane (No1), encoded by DPP1 [YDR284C].
- H2O [mitochondrion] + diglyceride (1-16:0, 2-18:1) [mitochondrion] + 2.2584e-05 prot_P54857 [cytoplasm] → H+ [mitochondrion] + 1-monoglyceride (16:0) [mitochondrion] + oleate [mitochondrion]. DAG lipase (1-16:0, 2-18:1), mitochondrion (No1), encoded by TGL2 [YDR058C].
- H2O [mitochondrion] + diglyceride (1-16:1, 2-18:1) [mitochondrion] + 2.2584e-05 prot_P54857 [cytoplasm] → H+ [mitochondrion] + oleate [mitochondrion] + 1-monoglyceride (16:1) [mitochondrion]. DAG lipase (1-16:1, 2-18:1), mitochondrion (No1), encoded by TGL2 [YDR058C].
- H2O [mitochondrion] + diglyceride (1-18:0, 2-18:1) [mitochondrion] + 2.2584e-05 prot_P54857 [cytoplasm] → H+ [mitochondrion] + oleate [mitochondrion] + 1-monoglyceride (18:0) [mitochondrion]. DAG lipase (1-18:0, 2-18:1), mitochondrion (No1), encoded by TGL2 [YDR058C].
- H2O [mitochondrion] + diglyceride (1-18:1, 2-18:1) [mitochondrion] + 2.2584e-05 prot_P54857 [cytoplasm] → H+ [mitochondrion] + oleate [mitochondrion] + 1-monoglyceride (18:1) [mitochondrion]. DAG lipase (1-18:1, 2-18:1), mitochondrion (No1), encoded by TGL2 [YDR058C].
- H2O [lipid particle] + phosphatidylcholine (1-16:0, 2-16:1) [lipid particle] + 2.2584e-05 prot_P36165 [cytoplasm] → H+ [lipid particle] + palmitoleate [lipid particle] + 1-acylglycerophosphocholine (16:0) [lipid particle]. PC phospholipase A2 (1-16:0, 2-16:1), lipid particle (No1), encoded by TGL4 [YKR089C].
- H2O [lipid particle] + phosphatidylcholine (1-16:1, 2-16:1) [lipid particle] + 2.2584e-05 prot_P36165 [cytoplasm] → H+ [lipid particle] + palmitoleate [lipid particle] + 1-acylglycerophosphocholine (16:1) [lipid particle]. PC phospholipase A2 (1-16:1, 2-16:1), lipid particle (No1), encoded by TGL4 [YKR089C].
- H2O [lipid particle] + phosphatidylcholine (1-18:0, 2-16:1) [lipid particle] + 2.2584e-05 prot_P36165 [cytoplasm] → H+ [lipid particle] + palmitoleate [lipid particle] + 1-acylglycerophosphocholine (18:0) [lipid particle]. PC phospholipase A2 (1-18:0, 2-16:1), lipid particle (No1), encoded by TGL4 [YKR089C].
- H2O [lipid particle] + phosphatidylcholine (1-18:1, 2-16:1) [lipid particle] + 2.2584e-05 prot_P36165 [cytoplasm] → H+ [lipid particle] + palmitoleate [lipid particle] + 1-acylglycerophosphocholine (18:1) [lipid particle]. PC phospholipase A2 (1-18:1, 2-16:1), lipid particle (No1), encoded by TGL4 [YKR089C].
- H2O [lipid particle] + phosphatidylcholine (1-16:0, 2-18:1) [lipid particle] + 2.2584e-05 prot_P36165 [cytoplasm] → H+ [lipid particle] + oleate [lipid particle] + 1-acylglycerophosphocholine (16:0) [lipid particle]. PC phospholipase A2 (1-16:0, 2-18:1), lipid particle (No1), encoded by TGL4 [YKR089C].
- H2O [lipid particle] + phosphatidylcholine (1-16:1, 2-18:1) [lipid particle] + 2.2584e-05 prot_P36165 [cytoplasm] → H+ [lipid particle] + oleate [lipid particle] + 1-acylglycerophosphocholine (16:1) [lipid particle]. PC phospholipase A2 (1-16:1, 2-18:1), lipid particle (No1), encoded by TGL4 [YKR089C].
- H2O [lipid particle] + phosphatidylcholine (1-18:0, 2-18:1) [lipid particle] + 2.2584e-05 prot_P36165 [cytoplasm] → H+ [lipid particle] + oleate [lipid particle] + 1-acylglycerophosphocholine (18:0) [lipid particle]. PC phospholipase A2 (1-18:0, 2-18:1), lipid particle (No1), encoded by TGL4 [YKR089C].
- H2O [lipid particle] + phosphatidylcholine (1-18:1, 2-18:1) [lipid particle] + 2.2584e-05 prot_P36165 [cytoplasm] → H+ [lipid particle] + oleate [lipid particle] + 1-acylglycerophosphocholine (18:1) [lipid particle]. PC phospholipase A2 (1-18:1, 2-18:1), lipid particle (No1), encoded by TGL4 [YKR089C].
- H2O [lipid particle] + phosphatidylethanolamine (1-16:0, 2-16:1) [lipid particle] + 2.2584e-05 prot_P36165 [cytoplasm] → H+ [lipid particle] + palmitoleate [lipid particle] + 1-acylglycerophosphoethanolamine (16:0) [lipid particle]. PE phospholipase A2 (1-16:0, 2-16:1), lipid particle (No1), encoded by TGL4 [YKR089C].
- oleoyl-CoA [lipid particle] + 1-acylglycerophosphoethanolamine (16:0) [lipid particle] + 2.2584e-05 prot_P40308 [cytoplasm] → CoA [lipid particle] + phosphatidylethanolamine (1-16:0, 2-18:1) [lipid particle]. lysoPE (1-16:0) oleoyl-CoA acyltransferase, lipid particle (No1), encoded by TGL3 [YMR313C].
- H2O [lipid particle] + phosphatidylethanolamine (1-16:0, 2-18:1) [lipid particle] + 2.2584e-05 prot_P36165 [cytoplasm] → H+ [lipid particle] + oleate [lipid particle] + 1-acylglycerophosphoethanolamine (16:0) [lipid particle]. PE phospholipase A2 (1-16:0, 2-18:1), lipid particle (No1), encoded by TGL4 [YKR089C].
- H2O [lipid particle] + phosphatidylethanolamine (1-16:1, 2-16:1) [lipid particle] + 2.2584e-05 prot_P36165 [cytoplasm] → H+ [lipid particle] + palmitoleate [lipid particle] + 1-acylglycerophosphoethanolamine (16:1) [lipid particle]. PE phospholipase A2 (1-16:1, 2-16:1), lipid particle (No1), encoded by TGL4 [YKR089C].
- oleoyl-CoA [lipid particle] + 1-acylglycerophosphoethanolamine (16:1) [lipid particle] + 2.2584e-05 prot_P40308 [cytoplasm] → CoA [lipid particle] + phosphatidylethanolamine (1-16:1, 2-18:1) [lipid particle]. lysoPE (1-16:1) oleoyl-CoA acyltransferase, lipid particle (No1), encoded by TGL3 [YMR313C].
- H2O [lipid particle] + phosphatidylethanolamine (1-16:1, 2-18:1) [lipid particle] + 2.2584e-05 prot_P36165 [cytoplasm] → H+ [lipid particle] + oleate [lipid particle] + 1-acylglycerophosphoethanolamine (16:1) [lipid particle]. PE phospholipase A2 (1-16:1, 2-18:1), lipid particle (No1), encoded by TGL4 [YKR089C].
- H2O [lipid particle] + phosphatidylethanolamine (1-18:0, 2-16:1) [lipid particle] + 2.2584e-05 prot_P36165 [cytoplasm] → H+ [lipid particle] + palmitoleate [lipid particle] + 1-acylglycerophosphoethanolamine (18:0) [lipid particle]. PE phospholipase A2 (1-18:0, 2-16:1), lipid particle (No1), encoded by TGL4 [YKR089C].
- oleoyl-CoA [lipid particle] + 1-acylglycerophosphoethanolamine (18:0) [lipid particle] + 2.2584e-05 prot_P40308 [cytoplasm] → CoA [lipid particle] + phosphatidylethanolamine (1-18:0, 2-18:1) [lipid particle]. lysoPE (1-18:0) oleoyl-CoA acyltransferase, lipid particle (No1), encoded by TGL3 [YMR313C].
- H2O [lipid particle] + phosphatidylethanolamine (1-18:0, 2-18:1) [lipid particle] + 2.2584e-05 prot_P36165 [cytoplasm] → H+ [lipid particle] + oleate [lipid particle] + 1-acylglycerophosphoethanolamine (18:0) [lipid particle]. PE phospholipase A2 (1-18:0, 2-18:1), lipid particle (No1), encoded by TGL4 [YKR089C].
- H2O [lipid particle] + phosphatidylethanolamine (1-18:1, 2-16:1) [lipid particle] + 2.2584e-05 prot_P36165 [cytoplasm] → H+ [lipid particle] + palmitoleate [lipid particle] + 1-acylglycerophosphoethanolamine (18:1) [lipid particle]. PE phospholipase A2 (1-18:1, 2-16:1), lipid particle (No1), encoded by TGL4 [YKR089C].
- oleoyl-CoA [lipid particle] + 1-acylglycerophosphoethanolamine (18:1) [lipid particle] + 2.2584e-05 prot_P40308 [cytoplasm] → CoA [lipid particle] + phosphatidylethanolamine (1-18:1, 2-18:1) [lipid particle]. lysoPE (1-18:1) oleoyl-CoA acyltransferase, lipid particle (No1), encoded by TGL3 [YMR313C].
- H2O [lipid particle] + phosphatidylethanolamine (1-18:1, 2-18:1) [lipid particle] + 2.2584e-05 prot_P36165 [cytoplasm] → H+ [lipid particle] + oleate [lipid particle] + 1-acylglycerophosphoethanolamine (18:1) [lipid particle]. PE phospholipase A2 (1-18:1, 2-18:1), lipid particle (No1), encoded by TGL4 [YKR089C].
- ATP + glycerol + 1.6633e-07 prot_P32190 → ADP + glycerol 3-phosphate + H+ in the cytoplasm. glycerol kinase (No1), encoded by GUT1 [YHL032C].
- glycerol 3-phosphate + H2O → pmet_r_0489 in the cytoplasm. glycerol-3-phosphatase (arm), encoded by GPP2 [YER062C] or GPP1 [YIL053W].
- pmet_r_0489 + 2.489e-05 prot_P40106 → glycerol + phosphate in the cytoplasm. glycerol-3-phosphatase (No1), encoded by GPP2 [YER062C].
- pmet_r_0489 + 2.489e-05 prot_P41277 → glycerol + phosphate in the cytoplasm. glycerol-3-phosphatase (No2), encoded by GPP1 [YIL053W].
- palmitoyl-CoA [lipid particle] + diglyceride (1-16:0, 2-16:1) [lipid particle] + 0.00030193 prot_Q08650 [cytoplasm] → CoA [lipid particle] + triglyceride (1-16:0, 2-16:1, 3-16:0) [lipid particle]. diacylglycerol acyltransferase (1-16:0, 2-16:1, 3-16:0), lipid particle (No1), encoded by DGA1 [YOR245C].
- triglyceride (1-16:0, 2-16:1, 3-16:0) + H2O → pmet_r_3264 in the lipid particle. TAG lipase (1-16:0, 2-16:1, 3-16:0), lipid particle (arm), encoded by LDH1 [YBR204C] or TGL4 [YKR089C] or TGL3 [YMR313C] or TGL5 [YOR081C] or ATG15 [YCR068W].
- pmet_r_3264 [lipid particle] + 2.2584e-05 prot_P38139 [cytoplasm] → H+ [lipid particle] + palmitate [lipid particle] + diglyceride (1-16:0, 2-16:1) [lipid particle]. TAG lipase (1-16:0, 2-16:1, 3-16:0), lipid particle (No1), encoded by LDH1 [YBR204C].
- palmitoleoyl-CoA(4-) [lipid particle] + diglyceride (1-16:0, 2-16:1) [lipid particle] + 0.00030193 prot_Q08650 [cytoplasm] → CoA [lipid particle] + triglyceride (1-16:0, 2-16:1, 3-16:1) [lipid particle]. diacylglycerol acyltransferase (1-16:0, 2-16:1, 3-16:1), lipid particle (No1), encoded by DGA1 [YOR245C].
- triglyceride (1-16:0, 2-16:1, 3-16:1) + H2O → pmet_r_3265 in the lipid particle. TAG lipase (1-16:0, 2-16:1, 3-16:1), lipid particle (arm), encoded by LDH1 [YBR204C] or TGL4 [YKR089C] or TGL3 [YMR313C] or TGL5 [YOR081C].
- 2.2584e-05 prot_P38139 [cytoplasm] + pmet_r_3265 [lipid particle] → H+ [lipid particle] + palmitoleate [lipid particle] + diglyceride (1-16:0, 2-16:1) [lipid particle]. TAG lipase (1-16:0, 2-16:1, 3-16:1), lipid particle (No1), encoded by LDH1 [YBR204C].
- stearoyl-CoA [lipid particle] + diglyceride (1-16:0, 2-16:1) [lipid particle] + 0.00030193 prot_Q08650 [cytoplasm] → CoA [lipid particle] + triglyceride (1-16:0, 2-16:1, 3-18:0) [lipid particle]. diacylglycerol acyltransferase (1-16:0, 2-16:1, 3-18:0), lipid particle (No1), encoded by DGA1 [YOR245C].
- triglyceride (1-16:0, 2-16:1, 3-18:0) + H2O → pmet_r_3266 in the lipid particle. TAG lipase (1-16:0, 2-16:1, 3-18:0), lipid particle (arm), encoded by LDH1 [YBR204C] or TGL4 [YKR089C] or TGL3 [YMR313C] or TGL5 [YOR081C].
- 2.2584e-05 prot_P38139 [cytoplasm] + pmet_r_3266 [lipid particle] → H+ [lipid particle] + stearate [lipid particle] + diglyceride (1-16:0, 2-16:1) [lipid particle]. TAG lipase (1-16:0, 2-16:1, 3-18:0), lipid particle (No1), encoded by LDH1 [YBR204C].
- oleoyl-CoA [lipid particle] + diglyceride (1-16:0, 2-16:1) [lipid particle] + 0.00030193 prot_Q08650 [cytoplasm] → CoA [lipid particle] + triglyceride (1-16:0, 2-16:1, 3-18:1) [lipid particle]. diacylglycerol acyltransferase (1-16:0, 2-16:1, 3-18:1), lipid particle (No1), encoded by DGA1 [YOR245C].
- triglyceride (1-16:0, 2-16:1, 3-18:1) + H2O → pmet_r_3267 in the lipid particle. TAG lipase (1-16:0, 2-16:1, 3-18:1), lipid particle (arm), encoded by LDH1 [YBR204C] or TGL4 [YKR089C] or TGL3 [YMR313C] or TGL5 [YOR081C].
- 2.2584e-05 prot_P38139 [cytoplasm] + pmet_r_3267 [lipid particle] → H+ [lipid particle] + oleate [lipid particle] + diglyceride (1-16:0, 2-16:1) [lipid particle]. TAG lipase (1-16:0, 2-16:1, 3-18:1), lipid particle (No1), encoded by LDH1 [YBR204C].
- diglyceride (1-16:0, 2-16:1) [lipid particle] + H2O [lipid particle] + 2.2584e-05 prot_P40308 [cytoplasm] → H+ [lipid particle] + palmitoleate [lipid particle] + 1-monoglyceride (16:0) [lipid particle]. DAG lipase (1-16:0, 2-16:1), lipid particle (No1), encoded by TGL3 [YMR313C].
- H2O [lipid particle] + 1-monoglyceride (16:0) [lipid particle] + 0.00024582 prot_P28321 [cytoplasm] → H+ [lipid particle] + palmitate [lipid particle] + glycerol [lipid particle]. MAG lipase (1-16:0), lipid particle (No1), encoded by YJU3 [YKL094W].
- 2.2584e-05 prot_P36165 [cytoplasm] + pmet_r_3267 [lipid particle] → H+ [lipid particle] + oleate [lipid particle] + diglyceride (1-16:0, 2-16:1) [lipid particle]. TAG lipase (1-16:0, 2-16:1, 3-18:1), lipid particle (No2), encoded by TGL4 [YKR089C].
- 2.2584e-05 prot_P40308 [cytoplasm] + pmet_r_3267 [lipid particle] → H+ [lipid particle] + oleate [lipid particle] + diglyceride (1-16:0, 2-16:1) [lipid particle]. TAG lipase (1-16:0, 2-16:1, 3-18:1), lipid particle (No3), encoded by TGL3 [YMR313C].
- 2.2584e-05 prot_Q12043 [cytoplasm] + pmet_r_3267 [lipid particle] → H+ [lipid particle] + oleate [lipid particle] + diglyceride (1-16:0, 2-16:1) [lipid particle]. TAG lipase (1-16:0, 2-16:1, 3-18:1), lipid particle (No4), encoded by TGL5 [YOR081C].
- 2.2584e-05 prot_P36165 [cytoplasm] + pmet_r_3266 [lipid particle] → H+ [lipid particle] + stearate [lipid particle] + diglyceride (1-16:0, 2-16:1) [lipid particle]. TAG lipase (1-16:0, 2-16:1, 3-18:0), lipid particle (No2), encoded by TGL4 [YKR089C].
- 2.2584e-05 prot_P40308 [cytoplasm] + pmet_r_3266 [lipid particle] → H+ [lipid particle] + stearate [lipid particle] + diglyceride (1-16:0, 2-16:1) [lipid particle]. TAG lipase (1-16:0, 2-16:1, 3-18:0), lipid particle (No3), encoded by TGL3 [YMR313C].
- 2.2584e-05 prot_Q12043 [cytoplasm] + pmet_r_3266 [lipid particle] → H+ [lipid particle] + stearate [lipid particle] + diglyceride (1-16:0, 2-16:1) [lipid particle]. TAG lipase (1-16:0, 2-16:1, 3-18:0), lipid particle (No4), encoded by TGL5 [YOR081C].
- 2.2584e-05 prot_P36165 [cytoplasm] + pmet_r_3265 [lipid particle] → H+ [lipid particle] + palmitoleate [lipid particle] + diglyceride (1-16:0, 2-16:1) [lipid particle]. TAG lipase (1-16:0, 2-16:1, 3-16:1), lipid particle (No2), encoded by TGL4 [YKR089C].
- 2.2584e-05 prot_P40308 [cytoplasm] + pmet_r_3265 [lipid particle] → H+ [lipid particle] + palmitoleate [lipid particle] + diglyceride (1-16:0, 2-16:1) [lipid particle]. TAG lipase (1-16:0, 2-16:1, 3-16:1), lipid particle (No3), encoded by TGL3 [YMR313C].
- 2.2584e-05 prot_Q12043 [cytoplasm] + pmet_r_3265 [lipid particle] → H+ [lipid particle] + palmitoleate [lipid particle] + diglyceride (1-16:0, 2-16:1) [lipid particle]. TAG lipase (1-16:0, 2-16:1, 3-16:1), lipid particle (No4), encoded by TGL5 [YOR081C].
- 2.2584e-05 prot_P36165 [cytoplasm] + pmet_r_3264 [lipid particle] → H+ [lipid particle] + palmitate [lipid particle] + diglyceride (1-16:0, 2-16:1) [lipid particle]. TAG lipase (1-16:0, 2-16:1, 3-16:0), lipid particle (No2), encoded by TGL4 [YKR089C].
- pmet_r_3264 [lipid particle] + 2.2584e-05 prot_P40308 [cytoplasm] → H+ [lipid particle] + palmitate [lipid particle] + diglyceride (1-16:0, 2-16:1) [lipid particle]. TAG lipase (1-16:0, 2-16:1, 3-16:0), lipid particle (No3), encoded by TGL3 [YMR313C].
- 2.2584e-05 prot_Q12043 [cytoplasm] + pmet_r_3264 [lipid particle] → H+ [lipid particle] + palmitate [lipid particle] + diglyceride (1-16:0, 2-16:1) [lipid particle]. TAG lipase (1-16:0, 2-16:1, 3-16:0), lipid particle (No4), encoded by TGL5 [YOR081C].
- pmet_r_3264 [lipid particle] + 2.2584e-05 prot_P25641 [cytoplasm] → H+ [lipid particle] + palmitate [lipid particle] + diglyceride (1-16:0, 2-16:1) [lipid particle]. TAG lipase (1-16:0, 2-16:1, 3-16:0), lipid particle (No5), encoded by ATG15 [YCR068W].
- palmitoyl-CoA [lipid particle] + diglyceride (1-16:0, 2-18:1) [lipid particle] + 0.00030193 prot_Q08650 [cytoplasm] → CoA [lipid particle] + triglyceride (1-16:0, 2-18:1, 3-16:0) [lipid particle]. diacylglycerol acyltransferase (1-16:0, 2-18:1, 3-16:0), lipid particle (No1), encoded by DGA1 [YOR245C].
- triglyceride (1-16:0, 2-18:1, 3-16:0) + H2O → pmet_r_3280 in the lipid particle. TAG lipase (1-16:0, 2-18:1, 3-16:0), lipid particle (arm), encoded by LDH1 [YBR204C] or TGL4 [YKR089C] or TGL3 [YMR313C] or TGL5 [YOR081C].
- 2.2584e-05 prot_P38139 [cytoplasm] + pmet_r_3280 [lipid particle] → H+ [lipid particle] + palmitate [lipid particle] + diglyceride (1-16:0, 2-18:1) [lipid particle]. TAG lipase (1-16:0, 2-18:1, 3-16:0), lipid particle (No1), encoded by LDH1 [YBR204C].
- palmitoleoyl-CoA(4-) [lipid particle] + diglyceride (1-16:0, 2-18:1) [lipid particle] + 0.00030193 prot_Q08650 [cytoplasm] → CoA [lipid particle] + triglyceride (1-16:0, 2-18:1, 3-16:1) [lipid particle]. diacylglycerol acyltransferase (1-16:0, 2-18:1, 3-16:1), lipid particle (No1), encoded by DGA1 [YOR245C].
- triglyceride (1-16:0, 2-18:1, 3-16:1) + H2O → pmet_r_3281 in the lipid particle. TAG lipase (1-16:0, 2-18:1, 3-16:1), lipid particle (arm), encoded by LDH1 [YBR204C] or TGL4 [YKR089C] or TGL3 [YMR313C] or TGL5 [YOR081C].
- 2.2584e-05 prot_P38139 [cytoplasm] + pmet_r_3281 [lipid particle] → H+ [lipid particle] + palmitoleate [lipid particle] + diglyceride (1-16:0, 2-18:1) [lipid particle]. TAG lipase (1-16:0, 2-18:1, 3-16:1), lipid particle (No1), encoded by LDH1 [YBR204C].
- stearoyl-CoA [lipid particle] + diglyceride (1-16:0, 2-18:1) [lipid particle] + 0.00030193 prot_Q08650 [cytoplasm] → CoA [lipid particle] + triglyceride (1-16:0, 2-18:1, 3-18:0) [lipid particle]. diacylglycerol acyltransferase (1-16:0, 2-18:1, 3-18:0), lipid particle (No1), encoded by DGA1 [YOR245C].
- triglyceride (1-16:0, 2-18:1, 3-18:0) + H2O → pmet_r_3282 in the lipid particle. TAG lipase (1-16:0, 2-18:1, 3-18:0), lipid particle (arm), encoded by LDH1 [YBR204C] or TGL4 [YKR089C] or TGL3 [YMR313C] or TGL5 [YOR081C].
- 2.2584e-05 prot_P38139 [cytoplasm] + pmet_r_3282 [lipid particle] → H+ [lipid particle] + stearate [lipid particle] + diglyceride (1-16:0, 2-18:1) [lipid particle]. TAG lipase (1-16:0, 2-18:1, 3-18:0), lipid particle (No1), encoded by LDH1 [YBR204C].
- oleoyl-CoA [lipid particle] + diglyceride (1-16:0, 2-18:1) [lipid particle] + 0.00030193 prot_Q08650 [cytoplasm] → CoA [lipid particle] + triglyceride (1-16:0, 2-18:1, 3-18:1) [lipid particle]. diacylglycerol acyltransferase (1-16:0, 2-18:1, 3-18:1), lipid particle (No1), encoded by DGA1 [YOR245C].
- triglyceride (1-16:0, 2-18:1, 3-18:1) + H2O → pmet_r_3283 in the lipid particle. TAG lipase (1-16:0, 2-18:1, 3-18:1), lipid particle (arm), encoded by LDH1 [YBR204C] or TGL4 [YKR089C] or TGL3 [YMR313C] or TGL5 [YOR081C].
- 2.2584e-05 prot_P38139 [cytoplasm] + pmet_r_3283 [lipid particle] → H+ [lipid particle] + oleate [lipid particle] + diglyceride (1-16:0, 2-18:1) [lipid particle]. TAG lipase (1-16:0, 2-18:1, 3-18:1), lipid particle (No1), encoded by LDH1 [YBR204C].
- diglyceride (1-16:0, 2-18:1) [lipid particle] + H2O [lipid particle] + 2.2584e-05 prot_P40308 [cytoplasm] → H+ [lipid particle] + oleate [lipid particle] + 1-monoglyceride (16:0) [lipid particle]. DAG lipase (1-16:0, 2-18:1), lipid particle (No1), encoded by TGL3 [YMR313C].
- 2.2584e-05 prot_P36165 [cytoplasm] + pmet_r_3283 [lipid particle] → H+ [lipid particle] + oleate [lipid particle] + diglyceride (1-16:0, 2-18:1) [lipid particle]. TAG lipase (1-16:0, 2-18:1, 3-18:1), lipid particle (No2), encoded by TGL4 [YKR089C].
- 2.2584e-05 prot_P40308 [cytoplasm] + pmet_r_3283 [lipid particle] → H+ [lipid particle] + oleate [lipid particle] + diglyceride (1-16:0, 2-18:1) [lipid particle]. TAG lipase (1-16:0, 2-18:1, 3-18:1), lipid particle (No3), encoded by TGL3 [YMR313C].
- 2.2584e-05 prot_Q12043 [cytoplasm] + pmet_r_3283 [lipid particle] → H+ [lipid particle] + oleate [lipid particle] + diglyceride (1-16:0, 2-18:1) [lipid particle]. TAG lipase (1-16:0, 2-18:1, 3-18:1), lipid particle (No4), encoded by TGL5 [YOR081C].
- 2.2584e-05 prot_P36165 [cytoplasm] + pmet_r_3282 [lipid particle] → H+ [lipid particle] + stearate [lipid particle] + diglyceride (1-16:0, 2-18:1) [lipid particle]. TAG lipase (1-16:0, 2-18:1, 3-18:0), lipid particle (No2), encoded by TGL4 [YKR089C].
- 2.2584e-05 prot_P40308 [cytoplasm] + pmet_r_3282 [lipid particle] → H+ [lipid particle] + stearate [lipid particle] + diglyceride (1-16:0, 2-18:1) [lipid particle]. TAG lipase (1-16:0, 2-18:1, 3-18:0), lipid particle (No3), encoded by TGL3 [YMR313C].
- 2.2584e-05 prot_Q12043 [cytoplasm] + pmet_r_3282 [lipid particle] → H+ [lipid particle] + stearate [lipid particle] + diglyceride (1-16:0, 2-18:1) [lipid particle]. TAG lipase (1-16:0, 2-18:1, 3-18:0), lipid particle (No4), encoded by TGL5 [YOR081C].
- 2.2584e-05 prot_P36165 [cytoplasm] + pmet_r_3281 [lipid particle] → H+ [lipid particle] + palmitoleate [lipid particle] + diglyceride (1-16:0, 2-18:1) [lipid particle]. TAG lipase (1-16:0, 2-18:1, 3-16:1), lipid particle (No2), encoded by TGL4 [YKR089C].
- 2.2584e-05 prot_P40308 [cytoplasm] + pmet_r_3281 [lipid particle] → H+ [lipid particle] + palmitoleate [lipid particle] + diglyceride (1-16:0, 2-18:1) [lipid particle]. TAG lipase (1-16:0, 2-18:1, 3-16:1), lipid particle (No3), encoded by TGL3 [YMR313C].
- 2.2584e-05 prot_Q12043 [cytoplasm] + pmet_r_3281 [lipid particle] → H+ [lipid particle] + palmitoleate [lipid particle] + diglyceride (1-16:0, 2-18:1) [lipid particle]. TAG lipase (1-16:0, 2-18:1, 3-16:1), lipid particle (No4), encoded by TGL5 [YOR081C].
- 2.2584e-05 prot_P36165 [cytoplasm] + pmet_r_3280 [lipid particle] → H+ [lipid particle] + palmitate [lipid particle] + diglyceride (1-16:0, 2-18:1) [lipid particle]. TAG lipase (1-16:0, 2-18:1, 3-16:0), lipid particle (No2), encoded by TGL4 [YKR089C].
- 2.2584e-05 prot_P40308 [cytoplasm] + pmet_r_3280 [lipid particle] → H+ [lipid particle] + palmitate [lipid particle] + diglyceride (1-16:0, 2-18:1) [lipid particle]. TAG lipase (1-16:0, 2-18:1, 3-16:0), lipid particle (No3), encoded by TGL3 [YMR313C].
- 2.2584e-05 prot_Q12043 [cytoplasm] + pmet_r_3280 [lipid particle] → H+ [lipid particle] + palmitate [lipid particle] + diglyceride (1-16:0, 2-18:1) [lipid particle]. TAG lipase (1-16:0, 2-18:1, 3-16:0), lipid particle (No4), encoded by TGL5 [YOR081C].
- palmitoyl-CoA [lipid particle] + diglyceride (1-16:1, 2-16:1) [lipid particle] + 0.00030193 prot_Q08650 [cytoplasm] → CoA [lipid particle] + triglyceride (1-16:1, 2-16:1, 3-16:0) [lipid particle]. diacylglycerol acyltransferase (1-16:1, 2-16:1, 3-16:0), lipid particle (No1), encoded by DGA1 [YOR245C].
- triglyceride (1-16:1, 2-16:1, 3-16:0) + H2O → pmet_r_3268 in the lipid particle. TAG lipase (1-16:1, 2-16:1, 3-16:0), lipid particle (arm), encoded by LDH1 [YBR204C] or TGL4 [YKR089C] or TGL3 [YMR313C] or TGL5 [YOR081C].
- 2.2584e-05 prot_P38139 [cytoplasm] + pmet_r_3268 [lipid particle] → H+ [lipid particle] + palmitate [lipid particle] + diglyceride (1-16:1, 2-16:1) [lipid particle]. TAG lipase (1-16:1, 2-16:1, 3-16:0), lipid particle (No1), encoded by LDH1 [YBR204C].
- palmitoleoyl-CoA(4-) [lipid particle] + diglyceride (1-16:1, 2-16:1) [lipid particle] + 0.00030193 prot_Q08650 [cytoplasm] → CoA [lipid particle] + triglyceride (1-16:1, 2-16:1, 3-16:1) [lipid particle]. diacylglycerol acyltransferase (1-16:1, 2-16:1, 3-16:1), lipid particle (No1), encoded by DGA1 [YOR245C].
- triglyceride (1-16:1, 2-16:1, 3-16:1) + H2O → pmet_r_3269 in the lipid particle. TAG lipase (1-16:1, 2-16:1, 3-16:1), lipid particle (arm), encoded by LDH1 [YBR204C] or TGL4 [YKR089C] or TGL3 [YMR313C] or TGL5 [YOR081C].
- 2.2584e-05 prot_P38139 [cytoplasm] + pmet_r_3269 [lipid particle] → H+ [lipid particle] + palmitoleate [lipid particle] + diglyceride (1-16:1, 2-16:1) [lipid particle]. TAG lipase (1-16:1, 2-16:1, 3-16:1), lipid particle (No1), encoded by LDH1 [YBR204C].
- stearoyl-CoA [lipid particle] + diglyceride (1-16:1, 2-16:1) [lipid particle] + 0.00030193 prot_Q08650 [cytoplasm] → CoA [lipid particle] + triglyceride (1-16:1, 2-16:1, 3-18:0) [lipid particle]. diacylglycerol acyltransferase (1-16:1, 2-16:1, 3-18:0), lipid particle (No1), encoded by DGA1 [YOR245C].
- triglyceride (1-16:1, 2-16:1, 3-18:0) + H2O → pmet_r_3270 in the lipid particle. TAG lipase (1-16:1, 2-16:1, 3-18:0), lipid particle (arm), encoded by LDH1 [YBR204C] or TGL4 [YKR089C] or TGL3 [YMR313C] or TGL5 [YOR081C].
- 2.2584e-05 prot_P38139 [cytoplasm] + pmet_r_3270 [lipid particle] → H+ [lipid particle] + stearate [lipid particle] + diglyceride (1-16:1, 2-16:1) [lipid particle]. TAG lipase (1-16:1, 2-16:1, 3-18:0), lipid particle (No1), encoded by LDH1 [YBR204C].
- oleoyl-CoA [lipid particle] + diglyceride (1-16:1, 2-16:1) [lipid particle] + 0.00030193 prot_Q08650 [cytoplasm] → CoA [lipid particle] + triglyceride (1-16:1, 2-16:1, 3-18:1) [lipid particle]. diacylglycerol acyltransferase (1-16:1, 2-16:1, 3-18:1), lipid particle (No1), encoded by DGA1 [YOR245C].
- triglyceride (1-16:1, 2-16:1, 3-18:1) + H2O → pmet_r_3271 in the lipid particle. TAG lipase (1-16:1, 2-16:1, 3-18:1), lipid particle (arm), encoded by LDH1 [YBR204C] or TGL4 [YKR089C] or TGL3 [YMR313C] or TGL5 [YOR081C].
- 2.2584e-05 prot_P38139 [cytoplasm] + pmet_r_3271 [lipid particle] → H+ [lipid particle] + oleate [lipid particle] + diglyceride (1-16:1, 2-16:1) [lipid particle]. TAG lipase (1-16:1, 2-16:1, 3-18:1), lipid particle (No1), encoded by LDH1 [YBR204C].
- diglyceride (1-16:1, 2-16:1) + H2O → pmet_r_3297 in the lipid particle. DAG lipase (1-16:1, 2-16:1), lipid particle (arm), encoded by ATG15 [YCR068W] or TGL3 [YMR313C].
- 2.2584e-05 prot_P25641 [cytoplasm] + pmet_r_3297 [lipid particle] → H+ [lipid particle] + palmitoleate [lipid particle] + 1-monoglyceride (16:1) [lipid particle]. DAG lipase (1-16:1, 2-16:1), lipid particle (No1), encoded by ATG15 [YCR068W].
- H2O [lipid particle] + 1-monoglyceride (16:1) [lipid particle] + 0.00024582 prot_P28321 [cytoplasm] → H+ [lipid particle] + palmitoleate [lipid particle] + glycerol [lipid particle]. MAG lipase (1-16:1), lipid particle (No1), encoded by YJU3 [YKL094W].
- 2.2584e-05 prot_P40308 [cytoplasm] + pmet_r_3297 [lipid particle] → H+ [lipid particle] + palmitoleate [lipid particle] + 1-monoglyceride (16:1) [lipid particle]. DAG lipase (1-16:1, 2-16:1), lipid particle (No2), encoded by TGL3 [YMR313C].
- 2.2584e-05 prot_P36165 [cytoplasm] + pmet_r_3271 [lipid particle] → H+ [lipid particle] + oleate [lipid particle] + diglyceride (1-16:1, 2-16:1) [lipid particle]. TAG lipase (1-16:1, 2-16:1, 3-18:1), lipid particle (No2), encoded by TGL4 [YKR089C].
- 2.2584e-05 prot_P40308 [cytoplasm] + pmet_r_3271 [lipid particle] → H+ [lipid particle] + oleate [lipid particle] + diglyceride (1-16:1, 2-16:1) [lipid particle]. TAG lipase (1-16:1, 2-16:1, 3-18:1), lipid particle (No3), encoded by TGL3 [YMR313C].
- 2.2584e-05 prot_Q12043 [cytoplasm] + pmet_r_3271 [lipid particle] → H+ [lipid particle] + oleate [lipid particle] + diglyceride (1-16:1, 2-16:1) [lipid particle]. TAG lipase (1-16:1, 2-16:1, 3-18:1), lipid particle (No4), encoded by TGL5 [YOR081C].
- 2.2584e-05 prot_P36165 [cytoplasm] + pmet_r_3270 [lipid particle] → H+ [lipid particle] + stearate [lipid particle] + diglyceride (1-16:1, 2-16:1) [lipid particle]. TAG lipase (1-16:1, 2-16:1, 3-18:0), lipid particle (No2), encoded by TGL4 [YKR089C].
- 2.2584e-05 prot_P40308 [cytoplasm] + pmet_r_3270 [lipid particle] → H+ [lipid particle] + stearate [lipid particle] + diglyceride (1-16:1, 2-16:1) [lipid particle]. TAG lipase (1-16:1, 2-16:1, 3-18:0), lipid particle (No3), encoded by TGL3 [YMR313C].
- 2.2584e-05 prot_Q12043 [cytoplasm] + pmet_r_3270 [lipid particle] → H+ [lipid particle] + stearate [lipid particle] + diglyceride (1-16:1, 2-16:1) [lipid particle]. TAG lipase (1-16:1, 2-16:1, 3-18:0), lipid particle (No4), encoded by TGL5 [YOR081C].
- 2.2584e-05 prot_P36165 [cytoplasm] + pmet_r_3269 [lipid particle] → H+ [lipid particle] + palmitoleate [lipid particle] + diglyceride (1-16:1, 2-16:1) [lipid particle]. TAG lipase (1-16:1, 2-16:1, 3-16:1), lipid particle (No2), encoded by TGL4 [YKR089C].
- 2.2584e-05 prot_P40308 [cytoplasm] + pmet_r_3269 [lipid particle] → H+ [lipid particle] + palmitoleate [lipid particle] + diglyceride (1-16:1, 2-16:1) [lipid particle]. TAG lipase (1-16:1, 2-16:1, 3-16:1), lipid particle (No3), encoded by TGL3 [YMR313C].
- 2.2584e-05 prot_Q12043 [cytoplasm] + pmet_r_3269 [lipid particle] → H+ [lipid particle] + palmitoleate [lipid particle] + diglyceride (1-16:1, 2-16:1) [lipid particle]. TAG lipase (1-16:1, 2-16:1, 3-16:1), lipid particle (No4), encoded by TGL5 [YOR081C].
- 2.2584e-05 prot_P36165 [cytoplasm] + pmet_r_3268 [lipid particle] → H+ [lipid particle] + palmitate [lipid particle] + diglyceride (1-16:1, 2-16:1) [lipid particle]. TAG lipase (1-16:1, 2-16:1, 3-16:0), lipid particle (No2), encoded by TGL4 [YKR089C].